Enterobacter-Hormaechei (paromita98/RECONSTRUCTION-OF-GENOME-SCALE-METABOLIC-MODEL): Amaryllidacea alkaloids biosynthesis
Organism: Enterobacter hormaechei
3 reactions and 1 gene.

reaction | equation | compartment | EC | gene rule | PMID
rxn01571_c0: Ferulate:CoA ligase (AMP-forming) | ATP + CoA + Ferulate → PPi + H+ + AMP + Feruloyl-CoA | cytosol | 6.2.1.34 | - | -
rxn03016_c0: trans-5-O-(4-coumaroyl)-D-quinate,NADPH:oxygen oxidoreductase (3'-hydorxylating) | H+ + O2 + NADPH + p-Coumaroyl quinic acid → H2O + NADP + Chlorogenate | cytosol | 1.14.14.96, 1.14.13.36 | NZ_CP035385_1_583788_582229 | -
rxn07118_c0: trans-5-O-(4-coumaroyl)-D-shikimate,NADPH:oxygen oxidoreductase (3'-hydorxylating) | H+ + O2 + NADPH + 4-Coumaroylshikimate → H2O + NADP + 5-O-Caffeoylshikimic acid | cytosol | 1.14.14.96, 1.14.13.36 | NZ_CP035385_1_583788_582229 | -